32021.6 (emmamglass/PATHGENN), a genome-scale metabolic model of Campylobacter jejuni subsp. doylei: subsystems with one or two reactions
The model file names no subsystems; reactions are grouped by the subsystem or pathway that their identifiers have in BiGG, VMH, KEGG or MetaCyc, so a group may be only a fragment of its pathway.
The model names genes by KEGG entries, such as cjd:JJD26997_0590. These are probably homologs, not this organism's own genes.

1. 4-epimerase, EC 5.1.3.2
   UDP-glucose <-> UDP-galactose  (cytosol)
   Genes: cjd:JJD26997_0590
2. UDP-D-galactopyranose furanomutase, EC 5.4.99.9
   UDP-galactose <-> UDP-D-galacto-1,4-furanose  (cytosol)
   Genes: cjd:JJD26997_0717
Subsystem: Galactose metabolism

1. Reduced Ferredoxin:Acetylene Oxidoreductase (Atp-Hydrolysing), EC 1.18.6.1
   Ethyne + H2O + ATP + H+ + Reducedferredoxin <-> Ethylene + ADP + Phosphate + Oxidizedferredoxin  (cytosol)
   Genes: mae:Maeo_0506 or ctyk:CTK_C16040
2. cis-3-Chloro-2-propene-1-ol:NAD+ oxidoreductase, EC 1.1.1.1
   cis-3-Chloro-2-propene-1-ol + NAD <-> cis-3-Chloroallyl aldehyde + NADH + H+  (cytosol)
   Genes: plf:PANA5342_3314
Subsystem: Chloroalkane and chloroalkene degradation

1. Glu-Trna(Gln):L-Glutamine Amido-Ligase(Adp-Forming), EC 6.3.5.7
   Glu-tRNA(Gln) + H2O + ATP + L-Glutamine <-> Gln-tRNA(Gln) + ADP + Phosphate + L-Glutamate + H+  (cytosol)
   Genes: cjd:JJD26997_0663 or cjd:JJD26997_1559 or cjd:JJD26997_0532
2. Asp-tRNA(Asn):L-glutamine amido-ligase (ADP-forming), EC 6.3.5.6
   Asn-tRNA(Asn) + ADP + Phosphate + L-Glutamate + 2 H+ <-> Asp-tRNA(Asn) + H2O + ATP + L-Glutamine  (cytosol)
   Genes: cjd:JJD26997_0663 or cjd:JJD26997_1559 or cjd:JJD26997_0532
Subsystem: Aminoacyl-tRNA biosynthesis

1. 1-deoxy-1-imino-D-erythrose 4-phosphate synthase, EC 2.2.1.1
   ribose-5-phosphate + Aminofructose 6-phosphate <-> Iminoerythrose 4-phosphate + Sedoheptulose7-phosphate  (cytosol)
   Genes: cjd:JJD26997_2005 or cux:CUP3940_1439 or cux:CUP3940_1440
2. rxn04448, EC 4.2.1.144
   AminoDHS -> AHBA + H2O + H+  (cytosol)
   Genes: amq:AMETH_6137
Subsystem: Biosynthesis of ansamycins

1. Transketolase, Putative, EC 2.2.1.1
   D-fructose-6-phosphate + Glyceraldehyde3-phosphate <-> D-Erythrose4-phosphate + D-Xylulose5-phosphate  (cytosol)
   Genes: cjd:JJD26997_2005 or cux:CUP3940_1439 or cux:CUP3940_1440
2. Sedoheptulose 1,7-Bisphosphate D-Glyceraldehyde-3-Phosphate-Lyase, EC 4.1.2.-, 4.1.2.13
   Glycerone-phosphate + D-Erythrose4-phosphate <-> Sedoheptulose 1,7-bisphosphate  (cytosol)
   Genes: cjd:JJD26997_1072
Subsystem: Carbon fixation in photosynthetic organisms

1. ATP:molybdopterin adenylyltransferase, EC 2.7.7.75
   Molybdopterin + ATP <-> 5'-O-{[({[(5aR,8R,9aR)-2-amino-4-oxo-6-sulfanyl-7-sulfido-3,5,5a,8,9a,10-hexahydro-4H-pyrano[3,2-g]pteridin-8-yl]methoxy}phosphinato)oxy]phosphinato}adenosine + PPi  (cytosol)
   Genes: cjd:JJD26997_1282
2. Adenylyl-Molybdopterin:Molybdate Molybdate Transferase (Amp-Forming), EC 2.10.1.1
   Molybdate + H+ + 5'-O-{[({[(5aR,8R,9aR)-2-amino-4-oxo-6-sulfanyl-7-sulfido-3,5,5a,8,9a,10-hexahydro-4H-pyrano[3,2-g]pteridin-8-yl]methoxy}phosphinato)oxy]phosphinato}adenosine <-> Mo-molybdopterin + H2O + AMP  (cytosol)
   Genes: fpl:Ferp_1948 or cjd:JJD26997_1872 or iva:Isova_2221 or cjd:JJD26997_1006 or pds:CAY62_06185 or aai:AARI_04680
Subsystem: molybdenum cofactor biosynthesis

1. rxn07573, EC 1.1.1.-
   3-Oxostearoyl-CoA + NADPH + H+ <-> 3-Hydroxystearoyl-CoA + NADP  (cytosol)
   Genes: pmx:PERMA_1399 or cjd:JJD26997_1425 or ccc:G157_02160 or cjd:JJD26997_1509
Subsystem: Biosynthesis of unsaturated fatty acids

1. phenylacrylic acid decarboxylase, EC 4.1.1.-
   4-Coumarate + H+ -> 4-Vinylphenol + CO2  (cytosol)
   Genes: cjd:JJD26997_1244
2. rxn02415, EC 4.1.1.-
   Caffeate + H+ -> 3,4-Dihydroxystyrene + CO2  (cytosol)
   Genes: cjd:JJD26997_1244
Subsystem: Phenylpropanoid biosynthesis

1. Succinyl-Coa:Acetoacetate Coa-Transferase, EC 2.8.3.5
   Acetoacetate + Succinyl-CoA <-> Acetoacetyl-CoA + Succinate  (cytosol)
   Genes: jeo:JMA_20460 or chv:CHELV3228_0235 or bfv:C628_06315
Subsystem: Synthesis and degradation of ketone bodies

1. 4-amino-5-aminomethyl-2-methylpyrimidine aminohydrolase, EC 3.5.99.2
   NH3 + Toxopyrimidine -> (4-amino-2-methylpyrimidin-5-yl)methanaminium + H2O + H+  (cytosol)
   Genes: cjd:JJD26997_1497
Subsystem: base-degraded thiamine salvage

1. L-Gulono-1,4-lactone lactonohydrolase, EC 3.1.1.17, 3.1.1.25
   L-Gulonolactone + H2O <-> Gulonate + H+  (cytosol)
   Genes: ala:BFG52_08580
Subsystem: Ascorbate and aldarate metabolism

1. epsilon-Caprolactone lactonohydrolase, EC 3.1.1.-, 3.1.1.17
   2-Oxepanone + H2O -> 6-Hydroxyhexanoate + H+  (cytosol)
   Genes: ala:BFG52_08580
Subsystem: Caprolactam degradation

1. N-Acetyl-D-galactosaminyl-(N-acetylneuraminyl)-D-galactosyl-D- glucosylceramide N-acetylhexosaminohydrolase, EC 3.2.1.52
   GM2 + H2O <-> N-Acetyl-beta-D-galactosamine + GM3  (cytosol)
   Genes: gdj:Gdia_1396
Subsystem: Glycosphingolipid biosynthesis - ganglio series

1. Itaconate--CoA ligase (ADP-forming), EC 6.2.1.5
   Itaconate + ATP + CoA <-> Itaconyl-CoA + ADP + Phosphate  (cytosol)
   Genes: cjd:JJD26997_1397 or cjd:JJD26997_1396
Subsystem: C5-Branched dibasic acid metabolism

1. 3-Fumarylpyruvate Fumarylhydrolase, EC 3.7.1.-, 3.7.1.20, 3.7.1.5
   3-Fumarylpyruvate + H2O -> Pyruvate + H+ + Fumarate  (cytosol)
   Genes: gsr:GS3922_09205
2. 3,4-Dihydroxyphenylglycolaldehyde Reductase, EC 1.1.1.1
   3,4-Dihydroxymandelaldehyde + NADH + H+ <-> 3,4-Dihydroxyphenylethyleneglycol + NAD  (cytosol)
   Genes: plf:PANA5342_3314
Subsystem: Tyrosine metabolism

1. Acrylamidase, EC 3.5.1.4
   Acrylamide + H2O -> Acrylate + NH3  (cytosol)
   Genes: lagg:B0E33_10030 or vei:Veis_0353
2. NIT2 (NITRILASE 2), EC 3.5.5.1
   NH3 + PACT -> Benzyl cyanide + 2 H2O + H+  (cytosol)
   Genes: cjd:JJD26997_0666
Subsystem: Styrene degradation

1. Cmp-3-Deoxy-D-Manno-Oct-2-Ulosonate:(Kdo)2-Lipid Iva 3-Deoxy-D-Manno-Oct-2-Ulosonate Transferase [(2->8) Glycosidic Bond-Forming], EC 2.4.99.14
   CMP-KDO + kdo2-lipid iva <-> Kdo3-lipid IVA + CMP + H+  (cytosol)
   Genes: cjd:JJD26997_1299 or hor:Hore_18890 or aace:A0U92_05830 or hhl:Halha_2401
Subsystem: Kdo transfer to lipid IVA III (Chlamydia)

1. Trichloroethanol:NAD+ oxidoreductase, EC 1.1.1.1
   Chloral hydrate + NADH + H+ <-> Trichloroethanol + H2O + NAD  (cytosol)
   Genes: plf:PANA5342_3314
Subsystem: Metabolism of xenobiotics by cytochrome P450

1. Alcohol:Nad+ Oxidoreductase, EC 1.1.1.1
   (2-Naphthyl)methanol + NAD <-> 2-Naphthaldehyde + NADH + H+  (cytosol)
   Genes: plf:PANA5342_3314
2. 1-Hydroxymethylnaphthalene:Nad+ Oxidoreductase, EC 1.1.1.1
   1-Naphthalenemethanol + NAD <-> 1-Naphthaldehyde + NADH + H+  (cytosol)
   Genes: plf:PANA5342_3314
Subsystem: Naphthalene degradation

1. primary_alcohol:NAD+ oxidoreductase, EC 1.1.1.1, 1.1.1.71
   1-Alcohol + NAD <-> RCHO + NADH + H+  (cytosol)
   Genes: plf:PANA5342_3314
Subsystem: Fatty Acid Degradation

1. Retinol Dehydrogenase, EC 1.1.1.1, 1.1.1.105
   Retinol + NAD <-> Retinal + NADH + H+  (cytosol)
   Genes: plf:PANA5342_3314
Subsystem: Retinol metabolism

1. rxn03544, EC 1.14.11.26
   DAOC + O2 + 2-Oxoglutarate -> Deacetylcephalosporin C + CO2 + Succinate  (cytosol)
   Genes: sclf:BB341_07760
Subsystem: Penicillin and cephalosporin biosynthesis

1. S-Methyl-5'-Thioadenosine Amidohydrolase, EC 3.5.4.31
   5-Methylthioadenosine + H2O + H+ <-> 5'-Deoxy-5'-methylthioinosine + NH3  (cytosol)
   Genes: mvn:Mevan_0800
Subsystem: S-methyl-5'-thioadenosine degradation III

1. L-Aspartate 1-Carboxy-Lyase (Beta-Alanine-Forming), EC 4.1.1.11, 4.1.1.15
   L-Aspartate + H+ -> beta-Alanine + CO2  (cytosol)
   Genes: cjd:JJD26997_1668 or hey:MWE_1561
2. Pantoate:Beta-Alanine Ligase (Amp-Forming), EC 6.3.2.1
   ATP + beta-Alanine + Pantoate -> PPi + AMP + 2 H+ + PAN  (cytosol)
   Genes: cjd:JJD26997_1667
Subsystem: beta-Alanine metabolism

1. Propionate--Coa Ligase, EC 6.2.1.1, 6.2.1.17
   ATP + CoA + Propionate -> PPi + AMP + H+ + Propionyl-CoA  (cytosol)
   Genes: cjd:JJD26997_1889
Subsystem: beta-alanine biosynthesis II

1. GDPmannose:dolichyl-phosphate O-beta-D-mannosyltransferase, EC 2.4.1.83
   Dolichyl phosphate + H+ + GDP-mannose <-> Dolichyl phosphate D-mannose + GDP  (cytosol)
   Genes: acit:HPK19_11545
Subsystem: N-Glycan biosynthesis

1. Carbonic acid hydro-lyase, EC 4.2.1.1
   H+ + H2CO3 <-> H2O + CO2  (cytosol)
   Genes: cje:Cj0237
Subsystem: cyanate degradation

1. 4-oxalocrotonate tautomerase, EC 5.3.2.-, 5.3.2.6
   2-Hydroxymuconate <-> 4-Oxalocrotonate  (cytosol)
   Genes: cjd:JJD26997_1700 or cjy:QZ67_01333
2. 2-Hydroxy-4-oxobutane-1,2,4-tricarboxylate 2,3-hydro-lyase, EC 4.2.1.83
   4-Carboxy-4-hydroxy-2-oxoadipate <-> 4-Oxalomesaconate + H2O  (cytosol)
   Genes: pse:NH8B_3548
Subsystem: Benzoate degradation

1. 2-Hydroxy-5-Methyl-Cis,Cis-Muconate 2-Oxo-5-Methyl-Cis-Muconate Isomerase, EC 5.3.2.-
   2-Hydroxy-5-methyl-cis,cis-muconate <-> 2-Oxo-5-methyl-cis-muconate  (cytosol)
   Genes: cjd:JJD26997_1700 or cjy:QZ67_01333
Subsystem: Xylene degradation

1. 5-androstene-3,17-dione delta5-delta4-isomerase, EC 5.3.3.1
   5-Androstene-3,17-dione <-> Androstenedione  (cytosol)
   Genes: halc:EY643_04910
Subsystem: Steroid degradation

1. Phosphoenolpyruvate 2,3-phosphonomutase, EC 5.4.2.9
   3-Phosphonopyruvate -> Phosphoenolpyruvate + H+  (cytosol)
   Genes: nja:NSJP_1710
Subsystem: Phosphonate and phosphinate metabolism

1. D-Arabinose-5-Phosphate Aldose-Ketose-Isomerase, EC 5.3.1.13
   D-Ribulose5-phosphate <-> D-Arabinose5-phosphate  (cytosol)
   Genes: cjd:JJD26997_1778
Subsystem: superpathway of (Kdo)2-lipid A biosynthesis

1. L-3-Aminobutyryl-CoA ammonia-lyase, EC 4.3.1.14
   L-3-Aminobutyryl-CoA -> Crotonyl-CoA + NH3  (cytosol)
   Genes: puf:UFO1_1642
Subsystem: Lysine degradation

1. O3-Acetyl-L-serine acetate-lyase (adding hydrogen sulfide), EC 2.5.1.47
   O-Acetyl-L-serine + Selenide <-> Selenocysteine + Acetate  (cytosol)
   Genes: cjd:JJD26997_0902
Subsystem: superpathway of seleno-compound metabolism

1. 5-fluoromuconolactone lactonohydrolase, EC 3.1.1.45
   5-Fluoromuconolactone + H2O <-> F- + 2 H+ + Maleylacetate  (cytosol)
   Genes: xba:C7S18_18470 or jab:VN23_09965
2. 4-fluoromuconolactone lactonohydrolase, EC 3.1.1.45
   4-Fluoromuconolactone + H2O <-> 2 H+ + F- + Maleylacetate  (cytosol)
   Genes: xba:C7S18_18470 or jab:VN23_09965
Subsystem: Fluorobenzoate degradation

1. Dienelactone Hydrolase, EC 3.1.1.45
   2-Chloro-5-methyl-cis-dienelactone + H2O <-> 2-Chloro-5-methylmaleylacetate + H+  (cytosol)
   Genes: xba:C7S18_18470 or jab:VN23_09965
2. Dienelactone Hydrolase, EC 3.1.1.45
   3-Chloro-2-methylmaleylacetate + H+ -> 3-Chloro-2-methyldienelactone + H2O  (cytosol)
   Genes: xba:C7S18_18470 or jab:VN23_09965
Subsystem: Toluene degradation

1. Dtdp-3-Amino-3,4,6-Trideoxy-D-Glucose:2-Oxoglutarate Aminotransferase, EC 2.6.1.-
   dTDP-3-oxo-4,6-dideoxy-D-glucose + L-Glutamate <-> dTDP-3-amino-3,4,6-trideoxy-D-glucose + 2-Oxoglutarate  (cytosol)
   Genes: acti:UA75_17820
Subsystem: Polyketide sugar unit biosynthesis

1. FMN reductase, EC 1.5.1.-, 1.5.1.29, 1.5.1.38
   NADPH + FMN + H+ <-> NADP + FMNH2  (cytosol)
   Genes: arh:AHiyo8_35660
Subsystem: Butirosin and neomycin biosynthesis

1. Reduced Flavodoxin:Dinitrogen Oxidoreductase (Atp-Hydrolysing), EC 1.19.6.1
   6 Reduced-flavodoxins + H2O + ATP + 7 H+ + N2 <-> 6 Oxidized-flavodoxins + ADP + Phosphate + 2 NH3  (cytosol)
Subsystem: nitrogen fixation II (flavodoxin)

1. R09996
   2 NO <-> O2 + N2  (cytosol)
Subsystem: nitrite-dependent anaerobic methane oxidation

1. rxn41427_c, EC 2.8.1.m
   2 Reduced-ferredoxins + 3 H+ + H2S + L-Aspartate4-semialdehyde <-> 2 Oxidized-ferredoxins + H2O + Homocysteine  (cytosol)
Subsystem: L-methionine biosynthesis IV (archaea)

1. RXN-11126
   2 N5-formyl-N5-hydroxy-L-ornithine + L-2,4-Diaminobutyrate + L-Glutamate + L-Lysine + L-Arginine + 2 L-Serine + L-Tyrosine + 2 L-Threonine <-> ferribactin + 12 H2O  (cytosol)
2. rxn42091_c
   11 ATP + L-Glutamate + L-Lysine + L-Arginine + 2 L-Serine + L-Tyrosine + 2 L-Threonine + L-2,4-Diaminobutyrate + 2 N5-formyl-N5-hydroxy-L-ornithine <-> H2O + 11 PPi + 11 AMP + 22 H+ + ferribactin  (cytosol)
Subsystem: pyoverdine I biosynthesis

1. RXN-9458.ce
   2 Fe2+ [extracellular] <-> 2 Fe2+ [cytosol]
Subsystem: iron reduction and absorption

1. L-Aspartate-4-Semialdehyde Hydro-Lyase (Adding Pyruvate And Cyclizing), EC 4.2.1.52
   Pyruvate + L-Aspartate4-semialdehyde -> Dihydrodipicolinate + 2 H2O + H+  (cytosol)
Subsystem: L-lysine biosynthesis I

1. NITROGENASE-RXN, EC 1.18.6.1
   16 H2O + 16 ATP + N2 + 8 Reduced-ferredoxins <-> 16 ADP + 16 Phosphate + 2 NH3 + 6 H+ + H2 + 8 Oxidized-ferredoxins  (cytosol)
Subsystem: nitrogen fixation I (ferredoxin)